One subsystem of Model Exported from COBRA Toolbox (emilpaulitz/PCM), a genome-scale metabolic model of Arabidopsis thaliana: 6 reactions and 5 genes.

1. 4-(2-carboxyphenyl)-4-oxobutanoyl-CoA dehydratase (cyclizing), EC 4.1.3.36
   2-Succinylbenzoyl-CoA -> H2O, water + 1,4-Dihydroxy-2-naphthoyl-CoA  (chloroplast)
   Genes: GRMZM2G060156_T01.CDS or GRMZM2G060156_T02.CDS
   Rhea 26562, 26563; KEGG R07263; MetaNetX MNXR110946
   Note: Evidence and GPR from Uniprot or BRENDA

2. 1,4-dihydroxy-2-naphthoyl-CoA hydrolase, EC 3.1.2.28
   H2O, water + 1,4-Dihydroxy-2-naphthoyl-CoA <-> CoA + 4 H+, proton + 1,4-Dihydroxy-2-naphthoate  (chloroplast)
   Genes: unknown gene
   Rhea 26309, 26310; KEGG R07262; MetaNetX MNXR159798

3. chorismate hydroxymutase, EC 5.4.4.2
   2 H+, proton + Chorismate <-> Isochorismate  (chloroplast)
   Genes: ICS2 [At1g18870] or EDS16 [At1g74710]
   Rhea 18985, 18986; KEGG R01717; MetaNetX MNXR100784

4. 2-succinyl-5-enolpyruvyl-6-hydroxy-3-cyclohexene-1-carboxylate synthase, EC 2.2.1.9
   alpha-Ketoglutarate, 2-Oxoglutarate + 2 H+, proton + Isochorismate -> CO2, carbon dioxide + 2-Succinyl-5-enolpyruvyl-6-hydroxy-3-cyclohexene-1-carboxylate  (chloroplast)
   Genes: At1g68890/At1g68900
   Rhea 25593, 25594; KEGG R08165; MetaNetX MNXR146404
   Note: Imported from aragem model, gpr from Uniprot

5. 2-succinyl-6-hydroxy-2,4-cyclohexadiene-1-carboxylate synthase, EC 4.2.99.20
   2-Succinyl-5-enolpyruvyl-6-hydroxy-3-cyclohexene-1-carboxylate -> Pyruvate + H+, proton + (1R,6R)-6-Hydroxy-2-succinylcyclohexa-2,4-diene-1-carboxylate  (chloroplast)
   Genes: At1g68890/At1g68900
   Rhea 25597, 25598; KEGG R08166; MetaNetX MNXR150168
   Note: Imported from aragem model, gpr from Uniprot

6. (1R,6R)-6-hydroxy-2-succinylcyclohexa-2,4-diene-1-carboxylate hydrolyase (2-succinylbenzoate-forming), EC 4.2.1.113
   (1R,6R)-6-Hydroxy-2-succinylcyclohexa-2,4-diene-1-carboxylate -> H2O, water + 2-Succinylbenzoate  (chloroplast)
   Genes: At1g68890/At1g68900
   Rhea 10196, 10197; KEGG R04031; MetaNetX MNXR148517
   Note: Imported from aragem model, gpr from Uniprot

Genes: ICS2, EDS16, At1g68890/At1g68900, GRMZM2G060156_T01.CDS, GRMZM2G060156_T02.CDS

Subsystem: MetaCyc:1,4-dihydroxy-2-naphthoate biosynthesis II (plants)